A KEGG organism pathway
Organism: Colwellia sp. MT41 (Prokaryotes > Bacteria > other Gammaproteobacteria > Colwellia)
Projected from a reference pathway through KEGG orthologs, so not all of it need apply to this organism.

Reactions:
L-Asparagine => L-Aspartate. L-Asparagine + H2O <=> L-Aspartate + Ammonia (R00485, EC 3.5.1.1). Catalysed by L-asparaginase: ansA (CMT41_09100); L-asparaginase / beta-aspartyl-peptidase: CMT41_16755.
3-Cyano-L-alanine => gamma-Glutamyl-beta-cyanoalanine. 3-Cyano-L-alanine + L-Glutamate <=> gamma-Glutamyl-beta-cyanoalanine + H2O (R03970, EC 2.3.2.2). Catalysed by gamma-glutamyltranspeptidase / glutathione hydrolase: CMT41_10400, CMT41_17815.
3-Aminopropiononitrile => gamma-Glutamyl-beta-aminopropiononitrile. 3-Aminopropiononitrile + L-Glutamate <=> gamma-Glutamyl-beta-aminopropiononitrile + H2O (R03971, EC 2.3.2.2). Catalysed by gamma-glutamyltranspeptidase / glutathione hydrolase: CMT41_10400, CMT41_17815.
Dhurrin => (S)-4-Hydroxymandelonitrile. Dhurrin + H2O <=> (S)-4-Hydroxymandelonitrile + beta-D-Glucose (R10035, EC 3.2.1.21). Catalysed by beta-glucosidase: CMT41_12845, CMT41_12905; beta-glucosidase: CMT41_12915.
Glycine <=> L-Serine. 5,10-Methylenetetrahydrofolate + Glycine + H2O <=> Tetrahydrofolate + L-Serine (R00945, EC 2.1.2.1). Catalysed by glycine hydroxymethyltransferase: glyA (CMT41_02860).
Prunasin => Mandelonitrile. Prunasin + H2O <=> Mandelonitrile + D-Glucose (R02558, EC 3.2.1.21). Catalysed by beta-glucosidase: CMT41_12845, CMT41_12905; beta-glucosidase: CMT41_12915.
Amygdalin => Prunasin. Prunasin + D-Glucose <=> Amygdalin + H2O (R02985, EC 3.2.1.21). Catalysed by beta-glucosidase: CMT41_12845, CMT41_12905; beta-glucosidase: CMT41_12915.
Lotaustralin => (2R)-2-Hydroxy-2-methylbutanenitrile. Lotaustralin + H2O <=> (2R)-2-Hydroxy-2-methylbutanenitrile + beta-D-Glucose (R10039, EC 3.2.1.21). Catalysed by beta-glucosidase: CMT41_12845, CMT41_12905; beta-glucosidase: CMT41_12915.
Linamarin => Acetone cyanohydrin. Linamarin + H2O <=> Acetone cyanohydrin + beta-D-Glucose (R10040, EC 3.2.1.21). Catalysed by beta-glucosidase: CMT41_12845, CMT41_12905; beta-glucosidase: CMT41_12915.

Name of this pathway: Cyanoamino acid metabolism - Colwellia sp. MT41
KEGG pathway com00460
Class: Metabolism > Metabolism of other amino acids
